One subsystem of KBase model GCF_001610975.1, a genome-scale metabolic model of Sphingopyxis terrae subsp. terrae NBRC 15098: 3 reactions and 2 genes.
The model file names no subsystems; reactions are grouped by the subsystem or pathway that their identifiers have in BiGG, VMH, KEGG or MetaCyc, so a group may be only a fragment of its pathway.

reaction | equation | compartment | EC | gene rule | PMID
AMP,sulfite:thioredoxin-disulfide oxidoreductase(adenosine-5'-phosphosulfate-forming) | APS + trdrd -> AMP + H+ + Sulfite + trdox | cytosol | 1.8.4.10 | AOA14_RS14000 | -
hydrogen-sulfide:NADP+ oxidoreductase | 3 H2O + 3 NADP + H2S <-> 3 NADPH + 3 H+ + Sulfite | cytosol | 1.8.1.2, 1.8.2.2 | AOA14_RS14010 | -
adenosine 3',5'-bisphosphate,sulfite:oxidized-thioredoxin oxidoreductase (3'-phosphoadenosine-5'-phosphosulfate -forming) | 3-phosphoadenylylsulfate + trdrd -> Adenosine 3-5-bisphosphate + H+ + Sulfite + trdox | cytosol | 1.8.4.8 | AOA14_RS14000 | -

Subsystem: Sulfur metabolism